One subsystem of I46 (AGStecher/OMM12-Resource), a genome-scale metabolic model of [Clostridium] innocuum: 8 reactions and 3 genes.

reaction | equation | compartment | EC | gene rule | PMID
D-glucose-6-phosphate aldose-ketose-isomerase | D-glucose-6-phosphate <=> D-fructose-6-phosphate | cytosol | 5.3.1.9 | - | -
L-glutamine:D-fructose-6-phosphate isomerase (deaminating) | L-Glutamine + D-fructose-6-phosphate <=> L-Glutamate + D-Glucosamine phosphate | cytosol | 2.6.1.16, 5.3.1.19 | QQR27774_1 | -
L-glutamine:D-fructose-6-phosphate isomerase (deaminating) | L-Glutamine + 6-O-phosphonato-beta-D-fructofuranose <=> L-Glutamate + D-Glucosamine phosphate | cytosol | 2.6.1.16, 5.3.1.19 | QQR27774_1 | -
beta-D-Glucose 6-phosphate ketol-isomerase | beta-D-Glucose 6-phosphate <=> D-fructose-6-phosphate | cytosol | 5.3.1.9 | - | -
N-Acetyl-D-glucosamine 1-phosphate 1,6-phosphomutase | N-Acetyl-D-glucosamine 6-phosphate <=> N-Acetyl-D-glucosamine1-phosphate | cytosol | 5.4.2.3, 2.7.5.2 | QQR25432_1 | -
UTP:N-acetyl-alpha-D-glucosamine-1-phosphate uridylyltransferase | UTP + N-Acetyl-D-glucosamine1-phosphate <=> PPi + UDP-N-acetylglucosamine | cytosol | 2.7.7.23 | QQR28242_1 | -
alpha-D-Glucose 6-phosphate ketol-isomerase | D-glucose-6-phosphate <=> beta-D-Glucose 6-phosphate | cytosol | 5.3.1.9 | - | -
alpha-D-Glucose 6-phosphate ketol-isomerase | 6-O-phosphonato-alpha-D-glucopyranose <=> 6-O-phosphonato-beta-D-fructofuranose | cytosol | 5.3.1.9 | - | -

Subsystem: UDP-N-acetyl-D-glucosamine biosynthesis II